One subsystem of Lactobacillus salivarius strain KLA006 (Tjmoutinho/Lactobacillus), a genome-scale metabolic model of Ligilactobacillus salivarius: 3 reactions and 1 gene.
The model file names no subsystems; reactions are grouped by the subsystem or pathway that their identifiers have in BiGG, VMH, KEGG or MetaCyc, so a group may be only a fragment of its pathway.

1. rxn07312, EC 2.1.1.41
   S-Adenosyl-L-methionine + Cycloartenol <-> S-Adenosyl-homocysteine + H+ + 24-Methylenecycloartanol  (cytosol)
   Genes: 1624__SBML_DOTWSBML_DOT__peg_._311

2. S-Adenosyl-L-methionine:zymosterol C-methyltransferase, EC 2.1.1.41
   S-Adenosyl-L-methionine + Zymosterol <-> S-Adenosyl-homocysteine + H+ + Fecosterol  (cytosol)
   Genes: 1624__SBML_DOTWSBML_DOT__peg_._311

3. (S)-2,3-Epoxysqualene mutase (cyclizing, lanosterol-forming), EC 5.4.99.7
   Lanosterol -> Squalene 2,3-oxide  (cytosol)

Subsystem: Steroid biosynthesis